seed.pwy363 in an organism or community that the file does not name
Subsystem of Bacillota_E_sp_3 (MetabioinfomicsLab/Sanguineti_2025_code), a genome-scale metabolic model of an organism or community that the file does not name. It holds 3 reactions and 2 genes.

1. 2,5-dioxopentanoate:NADP+ 5-oxidoreductase (rxn00196_c0), EC 1.2.1.3, 1.1.1.70
   H2O + NADP + 2,5-Dioxopentanoate <-> 2 H+ + NADPH + 2-Oxoglutarate  (cytosol)
   Genes: mca_mca_bin_173119_contig_106599_1041_2027
   KEGG R00264; MetaNetX MNXR106443

2. glycine:oxygen oxidoreductase (deaminating) (rxn00269_c0), EC 1.4.3.19
   H2O + O2 + Glycine -> NH3 + H2O2 + Glyoxalate  (cytosol)
   Genes: mca_mca_bin_173119_contig_19746_1943_795
   KEGG R00366; MetaNetX MNXR100352

3. D-alanine:oxygen oxidoreductase (deaminating) (rxn04092_c0), EC 1.4.3.19
   H2O + O2 + D-Alanine -> NH3 + Pyruvate + H2O2  (cytosol)
   Genes: mca_mca_bin_173119_contig_19746_1943_795
   KEGG R05861; MetaNetX MNXR97134

Genes: mca_mca_bin_173119_contig_106599_1041_2027, mca_mca_bin_173119_contig_19746_1943_795